One subsystem of modelGb1_bin17 (Angione-Lab/XTREAM-WP2-metabolic-modelling), a genome-scale metabolic model of an organism or community that the file does not name: 3 reactions and 2 genes.
The model file names no subsystems; reactions are grouped by the subsystem or pathway that their identifiers have in BiGG, VMH, KEGG or MetaCyc, so a group may be only a fragment of its pathway.

reaction | equation | compartment | EC | gene rule | PMID
Acetoacetyl-CoA:acetate CoA-transferase | Acetoacetate + ATP + Coenzyme A -> Acetoacetyl-CoA + AMP + Diphosphate | cytosol | 6.2.1.16 | NODE_196_length_38102_cov_13_271480 | -
Acetyl-CoA synthase (propionate) | ATP + Coenzyme A + Propionate (n-C3:0) -> AMP + Propanoyl-CoA + Diphosphate | cytosol | 6.2.1.17 | NODE_196_length_38102_cov_13_271480 | -
Propionyl-CoA carboxylase | ATP + Bicarbonate + Propanoyl-CoA -> ADP + H+ + (S)-Methylmalonyl-CoA + Phosphate | cytosol | 6.4.1.3 | NODE_5891_length_8252_cov_13_351714 | -

Subsystem: Propanoate metabolism